Terpenoid backbone biosynthesis in Isosphaera pallida (strain ATCC 43644 / DSM 9630 / IS1B)
Subsystem of Path2Models BMID000000140640, a genome-scale metabolic model of Isosphaera pallida (strain ATCC 43644 / DSM 9630 / IS1B). It holds 18 reactions and 26 genes.
The model assigns no subsystems; reactions are grouped by the KEGG pathway of their KEGG reaction, so a group may be only a fragment of its pathway. Arrows are two-way because the pipeline did not curate directions.

reaction | equation | compartment | EC | gene rule | PMID
Acetyl-CoA:acetyl-CoA C-acetyltransferase | CoA + acetoacetyl-CoA(4-) <=> 2 acetyl-CoA(4-) | intracellular | 2.3.1.16, 2.3.1.9 | Isop_2748 | -
1-Deoxy-D-xylulose-5-phosphate pyruvate-lyase (carboxylating) | H(+) + pyruvate + D-glyceraldehyde 3-phosphate <=> CO(2) + 1-deoxy-D-xylulose 5-phosphate(2-) | intracellular | 2.2.1.7 | Isop_1784 or MetaCyc_GI5T_1810_MONOMER | -
1-Deoxy-D-xylulose-5-phosphate isomeroreductase | H(+) + NADPH + 1-deoxy-D-xylulose 5-phosphate(2-) <=> 2-C-methyl-D-erythritol 4-phosphate(2-) + NADP(+) | intracellular | 1.1.1.267 | Isop_3191 or MetaCyc_GI5T_3240_MONOMER | -
CTP: 2-C-Methyl-D-erythritol 4-phosphate cytidylyltransferase | H(+) + diphosphate(3-) + 4-CDP-2-C-methyl-D-erythritol(2-) <=> H(+) + 2-C-methyl-D-erythritol 4-phosphate(2-) + CTP(3-) | intracellular | 2.7.7.60 | Isop_3115 or MetaCyc_GI5T_3164_MONOMER | -
dimethyallyl diphosphate:NADP+ oxidoreductase | Dimethylallyl diphosphate + H2O + NADP(+) <=> H(+) + NADPH + 1-hydroxy-2-methyl-2-(E)-butenyl 4-diphosphate | intracellular | 1.17.1.2 | Isop_2276 or MetaCyc_GI5T_2312_MONOMER | -
(E)-4-hydroxy-3-methylbut-2-en-1-yl-diphosphate:oxidized ferredoxin oxidoreductase (hydrating) | H(+) + 2-C-methyl-D-erythritol 2,4-cyclic diphosphate(2-) + 2 reduced ferredoxin <=> 2 oxidized ferredoxin + H2O + 1-hydroxy-2-methyl-2-(E)-butenyl 4-diphosphate | intracellular | 1.17.7.1 | Isop_2662 or MetaCyc_GI5T_2700_MONOMER | -
R08210 | Dimethylallyl diphosphate + H2O + NAD(+) <=> H(+) + NADH(2-) + 1-hydroxy-2-methyl-2-(E)-butenyl 4-diphosphate | intracellular | 1.17.1.2 | Isop_2276 | -
isopentenyl-diphosphate:NAD(P)+ oxidoreductase | H2O + NADP(+) + Isopentenyl diphosphate <=> H(+) + NADPH + 1-hydroxy-2-methyl-2-(E)-butenyl 4-diphosphate | intracellular | 1.17.1.2 | Isop_2276 or MetaCyc_GI5T_2312_MONOMER | -
isopentenyl-diphosphate:NAD+ oxidoreductase | H2O + NAD(+) + Isopentenyl diphosphate <=> H(+) + NADH(2-) + 1-hydroxy-2-methyl-2-(E)-butenyl 4-diphosphate | intracellular | 1.17.1.2 | Isop_2276 | -
ATP:4-(Cytidine 5'-diphospho)-2-C-methyl-D-erythritol 2-phosphotransferase | H(+) + 4-CDP-2-C-methyl-D-erythritol 2-phosphate + ADP <=> 4-CDP-2-C-methyl-D-erythritol(2-) + ATP | intracellular | 2.7.1.148 | Isop_3728 or MetaCyc_GI5T_3788_MONOMER | -
2-Phospho-4-(cytidine 5'-diphospho)-2-C-methyl-D-erythritol CMP-lyase (cyclizing) | 4-CDP-2-C-methyl-D-erythritol 2-phosphate <=> 2-C-methyl-D-erythritol 2,4-cyclic diphosphate(2-) + CMP | intracellular | 4.6.1.12 | Isop_3681 or MetaCyc_GI5T_3741_MONOMER | -
CAAX protease | H2O + S-Farnesyl protein <=> a peptide + Protein C-terminal S-farnesyl-L-cysteine | intracellular | 3.4.22.-, 3.4.24.84 | Isop_2943 | -
Isopentenyl-diphosphate delta3-delta2-isomerase | Dimethylallyl diphosphate <=> Isopentenyl diphosphate | intracellular | 5.3.3.2 | - | -
GPPSYN-RXN | Dimethylallyl diphosphate + Isopentenyl diphosphate <=> Geranyl diphosphate + diphosphate(3-) | intracellular | 2.5.1.1, 2.5.1.10, 2.5.1.29 | Isop_1568 or Isop_1785 or MetaCyc_GI5T_416_MONOMER or MetaCyc_GI5T_743_MONOMER or MetaCyc_GI5T_2231_MONOMER or MetaCyc_GI5T_3593_MONOMER | -
Geranyl-diphosphate:isopentenyl-diphosphate geranyltrans-transferase | Geranyl diphosphate + Isopentenyl diphosphate <=> diphosphate(3-) + Farnesyl diphosphate | intracellular | 2.5.1.1, 2.5.1.10, 2.5.1.29 | Isop_1568 or Isop_1785 or MetaCyc_GI5T_416_MONOMER or MetaCyc_GI5T_743_MONOMER or MetaCyc_GI5T_2231_MONOMER or MetaCyc_GI5T_3593_MONOMER or MetaCyc_GI5T_1811_MONOMER | -
(2E,6E)-farnesyl-diphosphate:isopentenyl-diphosphate cistransferase (adding 8 isopentenyl units) | Farnesyl diphosphate + 8 Isopentenyl diphosphate <=> 8 diphosphate(3-) + Undecaprenyl diphosphate | intracellular | 2.5.1.31 | Isop_0969 or MetaCyc_GI5T_979_MONOMER | -
trans,trans-Farnesyl-diphosphate:isopentenyl-diphosphate farnesyltranstransferase | Farnesyl diphosphate + Isopentenyl diphosphate <=> diphosphate(3-) + Geranylgeranyl diphosphate | intracellular | 2.5.1.29 | Isop_1568 or Isop_1785 | -
(2E,6E)-farnesyl-diphosphate:isopentenyl-diphosphate farnesyltranstransferase (adding 5 isopentenyl units) | Farnesyl diphosphate + 5 Isopentenyl diphosphate <=> 5 diphosphate(3-) + all-trans-Octaprenyl diphosphate | intracellular | 2.5.1.90 | Isop_0271 | -

Genes: Isop_2748, Isop_1784, MetaCyc_GI5T_1810_MONOMER, Isop_3191, MetaCyc_GI5T_3240_MONOMER, Isop_3115, MetaCyc_GI5T_3164_MONOMER, Isop_3728, MetaCyc_GI5T_3788_MONOMER, Isop_3681, MetaCyc_GI5T_3741_MONOMER, Isop_2662, MetaCyc_GI5T_2700_MONOMER, Isop_2276, MetaCyc_GI5T_2312_MONOMER, Isop_1568, Isop_1785, MetaCyc_GI5T_416_MONOMER, MetaCyc_GI5T_743_MONOMER, MetaCyc_GI5T_2231_MONOMER, MetaCyc_GI5T_3593_MONOMER, MetaCyc_GI5T_1811_MONOMER, Isop_0969, MetaCyc_GI5T_979_MONOMER, Isop_0271, Isop_2943